Pentose and glucuronate interconversions in Candidatus Sysuimicrobiota bacterium CSP1-3
Subsystem of 1640515.0 (lanl/friendlyNets), a genome-scale metabolic model of Candidatus Sysuimicrobiota bacterium CSP1-3. It holds 3 reactions and 4 genes.
The model file names no subsystems; reactions are grouped by the subsystem or pathway that their identifiers have in BiGG, VMH, KEGG or MetaCyc, so a group may be only a fragment of its pathway.

- UDP-glucose + H2O + 2 NAD <-> UDPglucuronate + 2 NADH + 3 H+ in the cytosol. UDP-glucose:NAD+ 6-oxidoreductase (EC 1.1.1.22), encoded by KRT76292.1.
- Xylose <-> D-Lyxulose in the cytosol. D-xylose aldose-ketose-isomerase (EC 5.3.1.5), encoded by KRT77682.1.
- D-Lyxulose + ATP -> D-Xylulose5-phosphate + ADP + H+ in the cytosol. ATP:D-xylulose 5-phosphotransferase (EC 2.7.1.17), encoded by KRT77683.1 or KRT77835.1.